Membrane bioenergetics in an organism or community that the file does not name
Subsystem of NT5004 (franciscozorrilla/melanie_screen_GEMs), a genome-scale metabolic model of an organism or community that the file does not name. It holds 3 reactions and 2 genes.
The model file names no subsystems; reactions are grouped by the subsystem or pathway that their identifiers have in BiGG, VMH, KEGG or MetaCyc, so a group may be only a fragment of its pathway.

1. FMN reductase  NADPH dependent
   FMN + H+ + NADPH -> NADP+ + Flavin mononucleotide reduced  (cytosol)
   Genes: NZ_CP040530_1_2

2. Menauinol oxidase  72 protons
   4 H+ [cytosol] + 0.5 O2 [cytosol] + Menaquinol 7 [cytosol] -> H2O [cytosol] + 4 H+ [extracellular space] + Menaquinone 7 [cytosol]

3. NADH dehydrogenase  Menaquinone 7  no proton
   H+ + NADH + Menaquinone 7 -> NAD+ + Menaquinol 7  (cytosol)
   Genes: NZ_CP040530_1_4272